A KEGG organism pathway
Organism: Centruroides sculpturatus (bark scorpion) (Eukaryotes > Animals > other Arthropods > Chelicerates) (part 10 of 10)
Genes are placed on KEGG's reference pathway by orthology. The organism may not use every step.

Further reactions
2-Methylbut-2-enoyl-CoA <=> (S)-2-Methylbutanoyl-CoA. (S)-2-Methylbutanoyl-CoA + Acceptor <=> 2-Methylbut-2-enoyl-CoA + Reduced acceptor (R03172, EC 1.3.8.1, 1.3.8.5, 1.3.8.7). Catalysed by butyryl-CoA dehydrogenase: Arc42; acyl-CoA dehydrogenase: Mcad; short-chain 2-methylacyl-CoA dehydrogenase: 111633258.
2-Aminoethylphosphonate <=> CMP-2-aminoethylphosphonate. CTP + 2-Aminoethylphosphonate <=> Diphosphate + CMP-2-aminoethylphosphonate (R04247, EC 2.7.7.14). Catalysed by ethanolamine-phosphate cytidylyltransferase: Pect.
CMP-2-aminoethylphosphonate <=> Diacylglyceryl-2-aminoethylphosphonate. CMP-2-aminoethylphosphonate + 1,2-Diacyl-sn-glycerol <=> CMP + Diacylglyceryl-2-aminoethylphosphonate (R04920, EC 2.7.8.1). Catalysed by ethanolaminephosphotransferase: 111616755; choline/ethanolamine phosphotransferase: 111629693.
trans-3-Hydroxy-L-proline <=> 1-Pyrroline-2-carboxylate. trans-3-Hydroxy-L-proline <=> 1-Pyrroline-2-carboxylate + H2O (R04374, EC 4.2.1.77). Catalysed by trans-L-3-hydroxyproline dehydratase: 111618061.
O-1-Alk-1-enyl-2-acyl-sn-glycero-3-phosphoethanolamine <=> 1-Alkyl-2-acylglycerophosphoethanolamine. 1-Alkyl-2-acylglycerophosphoethanolamine + 2 Ferrocytochrome b5 + Oxygen + 2 H+ <=> O-1-Alk-1-enyl-2-acyl-sn-glycero-3-phosphoethanolamine + 2 Ferricytochrome b5 + 2 H2O (R04571, EC 1.14.19.77). Catalysed by plasmanylethanolamine desaturase: Kua (111615989), 111616728.
O-1-Alk-1-enyl-2-acyl-sn-glycero-3-phosphoethanolamine <=> 1-Alkenyl-2-acylglycerol. O-1-Alk-1-enyl-2-acyl-sn-glycero-3-phosphoethanolamine + CMP <=> 1-Alkenyl-2-acylglycerol + CDP-ethanolamine (R07384, EC 2.7.8.1). Catalysed by ethanolaminephosphotransferase: 111616755; choline/ethanolamine phosphotransferase: 111629693.
O-1-Alk-1-enyl-2-acyl-sn-glycero-3-phosphoethanolamine <=> 2-Acyl-1-(1-alkenyl)-sn-glycero-3-phosphate. O-1-Alk-1-enyl-2-acyl-sn-glycero-3-phosphoethanolamine + H2O <=> 2-Acyl-1-(1-alkenyl)-sn-glycero-3-phosphate + Ethanolamine (R07385, EC 3.1.4.4). Catalysed by phospholipase D1/2: 111631808, Pld; phospholipase D3/4: 111619623, 111637411.
Phosphatidylinositol-3,4,5-trisphosphate <=> 1-Phosphatidyl-D-myo-inositol 4,5-bisphosphate. Phosphatidylinositol-3,4,5-trisphosphate + H2O <=> 1-Phosphatidyl-D-myo-inositol 4,5-bisphosphate + Orthophosphate (R04513, EC 3.1.3.67). Catalysed by phosphatidylinositol-3,4,5-trisphosphate 3-phosphatase and dual-specificity protein phosphatase PTEN: 111622749.
Phosphatidylinositol-3,4,5-trisphosphate <=> 1-Phosphatidyl-D-myo-inositol 4,5-bisphosphate. ATP + 1-Phosphatidyl-D-myo-inositol 4,5-bisphosphate <=> ADP + Phosphatidylinositol-3,4,5-trisphosphate (R04545, EC 2.7.1.153). Catalysed by phosphatidylinositol-4,5-bisphosphate 3-kinase catalytic subunit alpha/beta/delta: Pi3K92E (111629891), 111639926.
D-Galactosyl-N-acetyl-D-galactosaminyl-(N-acetylneuraminyl)-D-galactosyl-D-glucosylceramide <=> N-Acetyl-D-galactosaminyl-(N-acetylneuraminyl)-D-galactosyl-D-glucosylceramide. D-Galactosyl-N-acetyl-D-galactosaminyl-(N-acetylneuraminyl)-D-galactosyl-D-glucosylceramide + H2O <=> N-Acetyl-D-galactosaminyl-(N-acetylneuraminyl)-D-galactosyl-D-glucosylceramide + D-Galactose (R04633, EC 3.2.1.23). Catalysed by beta-galactosidase: 111623789, 111635150, 111635151.
N-Acetyl-D-galactosaminyl-(N-acetylneuraminyl)-D-galactosyl-D-glucosylceramide <=> GM3. N-Acetyl-D-galactosaminyl-(N-acetylneuraminyl)-D-galactosyl-D-glucosylceramide + H2O <=> GM3 + N-Acetyl-D-galactosamine (R04586, EC 3.2.1.52). Catalysed by hexosaminidase: 111621946, 111637089, 111642255.
5-Hydroxyindoleacetaldehyde <=> 5-Hydroxyindoleacetate. 5-Hydroxyindoleacetaldehyde + NAD+ + H2O <=> 5-Hydroxyindoleacetate + H+ + NADH (R04903, EC 1.2.1.3). Catalysed by aldehyde dehydrogenase (NAD+): 111617671, 111633513, Aldh, 111636980; aldehyde dehydrogenase family 9 member A1: 111642601; aldehyde dehydrogenase family 7 member A1: 111632173, 111632185.
5-Hydroxykynurenamine <=> 4,6-Dihydroxyquinoline. 5-Hydroxykynurenamine + H2O + Oxygen <=> 4,6-Dihydroxyquinoline + Ammonia + Hydrogen peroxide + H2O (R04908, EC 1.4.3.4). Catalysed by monoamine oxidase: 111637088, 111637093, 111640034.
5-Hydroxykynurenamine <=> 5-Hydroxykynurenine. 5-Hydroxykynurenamine + CO2 <=> 5-Hydroxykynurenine (R04909, EC 4.1.1.28). Catalysed by aromatic-L-amino-acid/L-tryptophan decarboxylase: 111633872, 111633880.
Se-Methyl-L-selenocysteine <=> Methaneselenol. Se-Methyl-L-selenocysteine + H2O <=> Pyruvate + Ammonia + Methaneselenol (R09366, EC 4.4.1.1, 4.4.1.13). Catalysed by kynurenine---oxoglutarate transaminase / cysteine-S-conjugate beta-lyase / glutamine---phenylpyruvate transaminase: Kyat; cystathionine gamma-lyase: 111638532, Cth.
L-Selenocystathionine <=> Selenohomocysteine. L-Selenocystathionine + H2O <=> Selenohomocysteine + Ammonia + Pyruvate (R04941, EC 4.4.1.13). Catalysed by kynurenine---oxoglutarate transaminase / cysteine-S-conjugate beta-lyase / glutamine---phenylpyruvate transaminase: Kyat.
Selenohomocysteine <=> L-Selenomethionine. Selenohomocysteine + 5-Methyltetrahydropteroyltri-L-glutamate <=> L-Selenomethionine + Tetrahydropteroyltri-L-glutamate (R09365, EC 2.1.1.13). Catalysed by 5-methyltetrahydrofolate--homocysteine methyltransferase: 111622297.
L-Selenomethionine <=> Methaneselenol. L-Selenomethionine + H2O <=> Methaneselenol + Ammonia + 2-Oxobutanoate (R04770, EC 4.4.1.1). Catalysed by cystathionine gamma-lyase: 111638532, Cth.
L-Selenomethionine <=> Selenomethionyl-tRNA(Met). ATP + L-Selenomethionine + tRNA(Met) <=> AMP + Diphosphate + Selenomethionyl-tRNA(Met) (R04773, EC 6.1.1.10). Catalysed by methionyl-tRNA synthetase: MetRS (111630981), MetRS-m (111631692).
D-Urobilinogen <=> Bilirubin beta-diglucuronide. Bilirubin beta-diglucuronide + 2 H2O + 3 Reduced acceptor <=> D-Urobilinogen + 2 D-Glucuronate + 3 Acceptor (R04979, EC 3.2.1.31). Catalysed by beta-glucuronidase: 111623519.
GA1 <=> GA2. GA1 + H2O <=> GA2 + D-Galactose (R05112, EC 3.2.1.23). Catalysed by beta-galactosidase: 111623789, 111635150, 111635151.
GA2 <=> Lactosylceramide. GA2 + H2O <=> Lactosylceramide + N-Acetyl-D-galactosamine (R03492, EC 3.2.1.52). Catalysed by hexosaminidase: 111621946, 111637089, 111642255.
trans-3-Chloroacrylic acid <=> trans-3-Chloroallyl aldehyde. trans-3-Chloroallyl aldehyde + H2O <=> trans-3-Chloroacrylic acid + 2 H+ (R05237, EC 1.2.1.3). Catalysed by aldehyde dehydrogenase (NAD+): 111617671, 111633513, Aldh, 111636980.
trans-3-Chloroallyl aldehyde <=> trans-3-Chloro-2-propene-1-ol. trans-3-Chloro-2-propene-1-ol + NAD+ <=> trans-3-Chloroallyl aldehyde + NADH + H+ (R05233, EC 1.1.1.1). Catalysed by S-(hydroxymethyl)glutathione dehydrogenase / alcohol dehydrogenase: Fdh, 111635535, 111638410, Ufm1.
cis-3-Chloroacrylic acid <=> cis-3-Chloroallyl aldehyde. cis-3-Chloroallyl aldehyde + H2O <=> cis-3-Chloroacrylic acid + 2 H+ (R05238, EC 1.2.1.3). Catalysed by aldehyde dehydrogenase (NAD+): 111617671, 111633513, Aldh, 111636980.
cis-3-Chloroallyl aldehyde <=> cis-3-Chloro-2-propene-1-ol. cis-3-Chloro-2-propene-1-ol + NAD+ <=> cis-3-Chloroallyl aldehyde + NADH + H+ (R05234, EC 1.1.1.1). Catalysed by S-(hydroxymethyl)glutathione dehydrogenase / alcohol dehydrogenase: Fdh, 111635535, 111638410, Ufm1.
Chloroacetic acid <=> Chloroacetaldehyde. Chloroacetaldehyde + NAD+ + H2O <=> Chloroacetic acid + NADH + H+ (R05286, EC 1.2.1.3). Catalysed by aldehyde dehydrogenase (NAD+): 111617671, 111633513, Aldh, 111636980.
Reduced riboflavin <=> Riboflavin. Reduced riboflavin + NADP+ <=> Riboflavin + NADPH + H+ (R05707, EC 1.5.1.30). Catalysed by biliverdin reductase / flavin reductase: 111640897.
1-Phosphatidyl-1D-myo-inositol 3,5-bisphosphate <=> 1-Phosphatidyl-1D-myo-inositol 3-phosphate. ATP + 1-Phosphatidyl-1D-myo-inositol 3-phosphate <=> ADP + 1-Phosphatidyl-1D-myo-inositol 3,5-bisphosphate (R05802, EC 2.7.1.150). Catalysed by 1-phosphatidylinositol-3-phosphate 5-kinase: 111623368.
Forssman antigen <=> Globoside. H2O + Forssman antigen <=> N-Acetyl-D-galactosamine + Globoside (R05966, EC 3.2.1.49). Catalysed by alpha-N-acetylgalactosaminidase: 111637616, 111637617, 111639968.
Globo-H <=> Galactosylgloboside. GDP-L-fucose + Galactosylgloboside <=> GDP + Globo-H (R05968, EC 2.4.1.69). Catalysed by galactoside 2-L-fucosyltransferase 1/2: 111616725, 111635294, 111635298, 111635299, 111635300, 111639905, 111639907.
Gal-TypeIIA glycolipid <=> Type IIIH glycolipid. GDP-L-fucose + Gal-TypeIIA glycolipid <=> GDP + Type IIIH glycolipid (R06031, EC 2.4.1.69). Catalysed by galactoside 2-L-fucosyltransferase 1/2: 111616725, 111635294, 111635298, 111635299, 111635300, 111639905, 111639907.
15(S)-HPETE <=> (15S)-15-Hydroxy-5,8,11-cis-13-trans-eicosatetraenoate. 2 Glutathione + 15(S)-HPETE <=> Glutathione disulfide + (15S)-15-Hydroxy-5,8,11-cis-13-trans-eicosatetraenoate + H2O (R07035, EC 1.11.1.12). Catalysed by phospholipid-hydroperoxide glutathione peroxidase: Gtpx, 111620011, 111620045.
9(10)-EpOME <=> Linoleate. Linoleate + Oxygen + NADPH + H+ <=> 9(10)-EpOME + NADP+ + H2O (R07055, EC 1.14.14.1). Catalysed by cytochrome P450 family 3 subfamily A: 111625342.
12(13)-EpOME <=> Linoleate. Linoleate + Oxygen + NADPH + H+ <=> 12(13)-EpOME + NADP+ + H2O (R07056, EC 1.14.14.1). Catalysed by cytochrome P450 family 3 subfamily A: 111625342.
1-(1-Alkenyl)-sn-glycero-3-phosphoethanolamine <=> O-1-Alk-1-enyl-2-acyl-sn-glycero-3-phosphoethanolamine. O-1-Alk-1-enyl-2-acyl-sn-glycero-3-phosphoethanolamine + H2O <=> 1-(1-Alkenyl)-sn-glycero-3-phosphoethanolamine + Carboxylate (R07379, EC 3.1.1.4). Catalysed by secretory phospholipase A2: 111613218, 111614225, 111614227, 111618372, 111628393, GXIVsPLA2, 111631570, 111632195, 111633937, 111633954, 111635953, 111635954, 111635965, 111637746, 111640561; cytosolic phospholipase A2: 111618634.
1-(1-Alkenyl)-sn-glycero-3-phosphoethanolamine <=> 1-(1-Alkenyl)-sn-glycerol. 1-(1-Alkenyl)-sn-glycero-3-phosphoethanolamine + H2O <=> 1-(1-Alkenyl)-sn-glycerol + Ethanolamine phosphate (R07380, EC 3.1.4.-). Catalysed by ectonucleotide pyrophosphatase/phosphodiesterase family member 6: 111619924, 111627505, 111627880, 111627887, 111629371, 111629373, 111632940, 111632941, 111638671.
1-(1-Alkenyl)-sn-glycero-3-phosphoethanolamine <=> 1-(1-Alkenyl)-sn-glycero-3-phosphate. 1-(1-Alkenyl)-sn-glycero-3-phosphoethanolamine + H2O <=> 1-(1-Alkenyl)-sn-glycero-3-phosphate + Ethanolamine (R07388, EC 3.1.4.39). Catalysed by lysophospholipase D: 111626273.
9-cis-Retinal <=> 9-cis-Retinoic acid. 9-cis-Retinal + NAD+ + H2O <=> 9-cis-Retinoic acid + NADH + H+ (R08385, EC 1.2.1.36). Catalysed by retinal dehydrogenase: 111631690, 111632445, 111639634.
9-cis-Retinol <=> 9-cis-Retinal. 9-cis-Retinol + NADP+ <=> 9-cis-Retinal + NADPH + H+ (R08383, EC 1.1.1.-). Catalysed by dehydrogenase/reductase SDR family member 4: 111639337; retinol dehydrogenase 12: 111627401, 111629975.
N-Acetyl-D-galactosamine <=> N-Acetyl-alpha-D-galactosamine 1-phosphate. N-Acetyl-D-galactosamine + ATP <=> N-Acetyl-alpha-D-galactosamine 1-phosphate + ADP (R08967, EC 2.7.1.157). Catalysed by N-acetylgalactosamine kinase: Galk (111638589).
FADH2 <=> FAD. FAD + NADPH + H+ <=> FADH2 + NADP+ (R09520, EC 1.5.1.30). Catalysed by biliverdin reductase / flavin reductase: 111640897.
Phosphatidylinositol-3,4,5-trisphosphate <=> 1-Phosphatidyl-1D-myo-inositol 3,4-bisphosphate. Phosphatidylinositol-3,4,5-trisphosphate + H2O <=> 1-Phosphatidyl-1D-myo-inositol 3,4-bisphosphate + Orthophosphate (R09827, EC 3.1.3.36). Catalysed by inositol polyphosphate 5-phosphatase INPP5B/F: 111628197; inositol polyphosphate 5-phosphatase INPP5E: INPP5E; synaptojanin: Synj.
Leukotriene C4 <=> Leukotriene D4. Leukotriene C4 + H2O <=> Leukotriene D4 + L-Glutamate (R09875, EC 3.4.19.14). Catalysed by gamma-glutamyltranspeptidase / glutathione hydrolase / leukotriene-C4 hydrolase: 111620813, 111620830, 111620831, 111620832, 111622326, 111626479, 111639837.
1D-chiro-Inositol <=> 1-Keto-D-chiro-inositol. 1D-chiro-Inositol + NAD+ <=> 1-Keto-D-chiro-inositol + NADH + H+ (R09951, EC 1.1.1.369). Catalysed by myo-inositol 2-dehydrogenase / D-chiro-inositol 1-dehydrogenase: 111637468.
2,3-Epoxymenaquinone <=> Menaquinol. 2,3-Epoxymenaquinone + Gla protein + H2O <=> Menaquinol + Gla protein precursor + CO2 + Oxygen (R09991, EC 4.1.1.90). Catalysed by vitamin K-dependent gamma-carboxylase: 111628100.
2,3-Epoxymenaquinone <=> Menaquinone. 2,3-Epoxymenaquinone + Dithiothreitol <=> Menaquinone + Oxidized dithiothreitol + H2O (R09992, EC 1.17.4.4). Catalysed by vitamin-K-epoxide reductase (warfarin-sensitive): Vkor.
Very-long-chain (3R)-3-hydroxyacyl-CoA <=> Very-long-chain 3-oxoacyl-CoA. Very-long-chain (3R)-3-hydroxyacyl-CoA + NADP+ <=> Very-long-chain 3-oxoacyl-CoA + NADPH + H+ (R10826, EC 1.1.1.330). Catalysed by 17beta-estradiol 17-dehydrogenase / very-long-chain 3-oxoacyl-CoA reductase: 111614689, 111614862, 111638130, 111638132, 111642070.
Very-long-chain (3R)-3-hydroxyacyl-CoA <=> Very-long-chain trans-2,3-dehydroacyl-CoA. Very-long-chain (3R)-3-hydroxyacyl-CoA <=> Very-long-chain trans-2,3-dehydroacyl-CoA + H2O (R10827, EC 4.2.1.134). Catalysed by very-long-chain (3R)-3-hydroxyacyl-CoA dehydratase: Hacd2 (111624268), Hacd1 (111625510).
1-Phosphatidyl-1D-myo-inositol 3,5-bisphosphate <=> 1-Phosphatidyl-1D-myo-inositol 5-phosphate. 1-Phosphatidyl-1D-myo-inositol 3,5-bisphosphate + H2O <=> 1-Phosphatidyl-1D-myo-inositol 5-phosphate + Orthophosphate (R10928, EC 3.1.3.95). Catalysed by myotubularin-related protein 1/2: mtm (111613276); myotubularin-related protein 3/4: 111635179; myotubularin-related protein 6/7/8: 111642263; myotubularin-related protein 14: EDTP (111621344).
1-Phosphatidyl-1D-myo-inositol 5-phosphate <=> 1-Phosphatidyl-D-myo-inositol 4,5-bisphosphate. ATP + 1-Phosphatidyl-1D-myo-inositol 5-phosphate <=> ADP + 1-Phosphatidyl-D-myo-inositol 4,5-bisphosphate (R05803, EC 2.7.1.149). Catalysed by 1-phosphatidylinositol-5-phosphate 4-kinase: 111625914.
(S)-2-Aminobutanoate <=> 2-Oxobutanoate. (S)-2-Aminobutanoate + 2-Oxoglutarate <=> 2-Oxobutanoate + L-Glutamate (R10991, EC 2.6.1.42). Catalysed by branched-chain amino acid aminotransferase: 111623260.
(S)-2-Aminobutanoate <=> 2-Oxobutanoate. L-Alanine + 2-Oxobutanoate <=> Pyruvate + (S)-2-Aminobutanoate (R10992, EC 2.6.1.44). Catalysed by alanine-glyoxylate transaminase / (R)-3-amino-2-methylpropionate-pyruvate transaminase: 111630245.
(S)-2-Aminobutanoate <=> gamma-L-Glutamyl-L-2-aminobutyrate. ATP + L-Glutamate + (S)-2-Aminobutanoate <=> ADP + Orthophosphate + gamma-L-Glutamyl-L-2-aminobutyrate (R10993, EC 6.3.2.2). Catalysed by glutamate---cysteine ligase catalytic subunit: Gclc; glutamate---cysteine ligase regulatory subunit: 111636370, 111636373.
gamma-L-Glutamyl-L-2-aminobutyrate <=> Ophthalmate. ATP + gamma-L-Glutamyl-L-2-aminobutyrate + Glycine <=> ADP + Orthophosphate + Ophthalmate (R10994, EC 6.3.2.3). Catalysed by glutathione synthase: 111638819.
1-Phosphatidyl-1D-myo-inositol 3,5-bisphosphate <=> 1-Phosphatidyl-1D-myo-inositol 3-phosphate. 1-Phosphatidyl-1D-myo-inositol 3,5-bisphosphate + H2O <=> 1-Phosphatidyl-1D-myo-inositol 3-phosphate + Orthophosphate (R12124, EC 3.1.3.-). Catalysed by phosphatidylinositol 3,5-bisphosphate 5-phosphatase: 111618610.
Polyprenol <=> Dolichol. Dolichol + NADP+ <=> Polyprenol + NADPH + H+ (R12299, EC 1.3.1.94). Catalysed by 3-oxo-5-alpha-steroid 4-dehydrogenase 3 / polyprenol reductase: 111620265, 111627927.
Dolichol <=> Dolichal. Dolichol + NADP+ <=> Dolichal + NADPH + H+ (R13403, EC 1.1.1.441). Catalysed by polyprenol dehydrogenase [NAD(P)H]: 111629992.
Dolichal <=> ditrans,polycis-Polyprenal. Dolichal + NADP+ <=> ditrans,polycis-Polyprenal + NADPH + H+ (R13444, EC 1.3.1.94). Catalysed by 3-oxo-5-alpha-steroid 4-dehydrogenase 3 / polyprenol reductase: 111620265, 111627927.
C22972 <=> C22966 + Hexadecanoic acid. C22972 + H2O <=> C22966 + Hexadecanoic acid (R12687, EC 3.-.-.-). Catalysed by GPI inositol-deacylase: 111636943.
C22966 <=> C22967. C22966 + H2O <=> C22967 + Unsaturated fatty acid (R13395, EC 3.1.1.-). Catalysed by post-GPI attachment to proteins factor 3: PGAP3.
Polyprenol <=> ditrans,polycis-Polyprenal. Polyprenol + NAD+ <=> ditrans,polycis-Polyprenal + NADH + H+ (R13402, EC 1.1.1.441). Catalysed by polyprenol dehydrogenase [NAD(P)H]: 111629992.
Acyl-[acyl-carrier protein] + Malonyl-[acyl-carrier protein] <=> 3-Oxoacyl-[acyl-carrier protein] + CO2 + Acyl-carrier protein (R02768, EC 2.3.1.179). Catalysed by 3-oxoacyl-[acyl-carrier-protein] synthase II: 111638709.

Other genes on the map
RFeSP (111631626): cytochrome b-c1 complex subunit Rieske, mitochondrial-like [K00411; EC 7.1.1.8]
111625519: cytochrome b-c1 complex subunit 7-like [K00417]
UQCR-Q (111637136): cytochrome b-c1 complex subunit 8-like [K00418]
111625234: stearoyl-CoA desaturase 5-like isoform X1 [K00507; EC 1.14.19.1]
111625247: acyl-CoA desaturase-like [K00507; EC 1.14.19.1]
111629094: acyl-CoA desaturase-like [K00507; EC 1.14.19.1]
111629099: stearoyl-CoA desaturase 5-like [K00507; EC 1.14.19.1]
111629101: stearoyl-CoA desaturase 5-like [K00507; EC 1.14.19.1]
111629102: stearoyl-CoA desaturase 5-like [K00507; EC 1.14.19.1]
111640048: stearoyl-CoA desaturase 5-like [K00507; EC 1.14.19.1]
111640049: acyl-CoA desaturase-like isoform X1 [K00507; EC 1.14.19.1]
111640064: acyl-CoA desaturase-like [K00507; EC 1.14.19.1]
Hsepi (111642384): D-glucuronyl C5-epimerase-like [K01793; EC 5.1.3.17]
111636256: LOW QUALITY PROTEIN: uncharacterized protein LOC111636256 [K02126]
ATPsynB (111637661): ATP synthase subunit b, mitochondrial-like [K02127]
ATPsynC (111622078): ATP synthase lipid-binding protein, mitochondrial-like [K02128]
ATPsynE (111631263): ATP synthase subunit e, mitochondrial-like [K02129]
ATPsynF (111624454): putative ATP synthase subunit f, mitochondrial [K02130]
111616092: ATP synthase-coupling factor 6, mitochondrial-like [K02131]
blw (111628390): ATP synthase subunit alpha, mitochondrial-like [K02132]
ATPsynbeta (111621777): ATP synthase subunit beta, mitochondrial [K02133; EC 7.1.2.2]
ATPsyndelta (111640898): ATP synthase subunit delta, mitochondrial-like [K02134]
ATPsyngamma (111622552): ATP synthase subunit gamma, mitochondrial-like [K02136]
ATPsynO (111623147): ATP synthase subunit O, mitochondrial-like [K02137]
111628987: ATP synthase subunit d, mitochondrial-like [K02138]
ATPsynG (111635615): ATP synthase subunit g, mitochondrial-like [K02140]
111639173: V-type proton ATPase subunit H-like [K02144]
111639174: V-type proton ATPase subunit H-like [K02144]
111639183: V-type proton ATPase subunit H-like [K02144]
111639184: V-type proton ATPase subunit H-like [K02144]
111642525: V-type proton ATPase catalytic subunit A-like [K02145; EC 7.1.2.2]
VhaAC39-1 (111630922): V-type proton ATPase subunit d 1-like [K02146]
111618475: V-type proton ATPase subunit B-like [K02147]
Vha55 (111627015): V-type proton ATPase subunit [K02147]
Vha44 (111627433): V-type proton ATPase subunit C-like [K02148]
111619159: V-type proton ATPase subunit D-like [K02149]
Vha26 (111633568): V-type proton ATPase subunit E-like [K02150]
Vha14-1 (111620185): V-type proton ATPase subunit F-like isoform X1 [K02151]
Vha13 (111632509): V-type proton ATPase subunit G-like [K02152]
111633733: LOW QUALITY PROTEIN: V-type proton ATPase subunit e 2-like [K02153]
111625522: V-type proton ATPase 116 kDa subunit a-like [K02154]
111630985: V-type proton ATPase 116 kDa subunit a-like [K02154]
111619324: V-type proton ATPase 16 kDa proteolipid subunit-like [K02155]
111638552: V-type proton ATPase 16 kDa proteolipid subunit [K02155]
Cox11 (111628851): cytochrome c oxidase assembly protein COX11, mitochondrial-like isoform X1 [K02258]
111621898: LOW QUALITY PROTEIN: uncharacterized protein LOC111621898 [K02261]
111626617: cytochrome c oxidase subunit 4 isoform 1, mitochondrial-like [K02263]
COX5A (111619882): cytochrome c oxidase subunit 5A, mitochondrial-like [K02264]
111615486: cytochrome c oxidase subunit 5B, mitochondrial-like [K02265]
111629330: cytochrome c oxidase subunit 6A2, mitochondrial-like [K02266]
COX6B (111613443): cytochrome c oxidase subunit 6B2-like [K02267]
111618170: cytochrome c oxidase subunit 7A2, mitochondrial-like [K02270]
111623744: cytochrome c oxidase subunit 7C, mitochondrial-like [K02272]
111633918: glucosamine-6-phosphate isomerase 1-like [K02564; EC 3.5.99.6]
111633919: glucosamine-6-phosphate isomerase 1-like [K02564; EC 3.5.99.6]
111621479: bifunctional heparan sulfate N-deacetylase/N-sulfotransferase-like [K02577; EC 3.5.1.-, 2.8.2.8]
111629841: bifunctional heparan sulfate N-deacetylase/N-sulfotransferase 3-like [K02577; EC 3.5.1.-, 2.8.2.8]
111627363: acetyl-coenzyme [K03372; EC 2.3.1.-]
VhaPPA1-1 (111624525): V-type proton ATPase 21 kDa proteolipid subunit-like [K03661]
111641683: internal alternative NAD(P)H-ubiquinone oxidoreductase A1, mitochondrial-like [K03885; EC 1.6.5.9]
ND-18 (111642411): NADH dehydrogenase [ubiquinone] iron-sulfur protein 4, mitochondrial-like isoform X1 [K03937]
ND-15 (111613274): NADH dehydrogenase [ubiquinone] iron-sulfur protein 5-like [K03938]
ND-13A (111619546): NADH dehydrogenase [ubiquinone] iron-sulfur protein 6, mitochondrial-like [K03939]
ND-B8 (111627522): NADH dehydrogenase [ubiquinone] 1 alpha subcomplex subunit 2-like [K03946]
ND-13B (111624853): NADH dehydrogenase [ubiquinone] 1 alpha subcomplex subunit 5-like [K03949]
ND-B14 (111624225): NADH dehydrogenase [ubiquinone] 1 alpha subcomplex subunit 6-like [K03950]
111632502: NADH dehydrogenase [ubiquinone] 1 alpha subcomplex subunit 7-like isoform X1 [K03951]
ND-19 (111629892): NADH dehydrogenase [ubiquinone] 1 alpha subcomplex subunit 8-like [K03952]
ND-39 (111617855): NADH dehydrogenase [ubiquinone] 1 alpha subcomplex subunit 9, mitochondrial-like isoform X1 [K03953]
111621429: NADH dehydrogenase [ubiquinone] 1 alpha subcomplex subunit 10, mitochondrial-like isoform X1 [K03954]
111621565: NADH dehydrogenase [ubiquinone] 1 alpha subcomplex subunit 10, mitochondrial-like [K03954]
ND-ACP (111623517): acyl carrier protein, mitochondrial-like [K03955]
111631784: NADH dehydrogenase [ubiquinone] 1 alpha subcomplex subunit 11-like [K03956]
111631786: NADH dehydrogenase [ubiquinone] 1 alpha subcomplex subunit 11-like [K03956]
111630492: NADH dehydrogenase [ubiquinone] 1 beta subcomplex subunit 2, mitochondrial-like [K03958]
ND-B12 (111620628): NADH dehydrogenase [ubiquinone] 1 beta subcomplex subunit 3-like [K03959]
ND-B15 (111628400): uncharacterized protein LOC111628400 [K03960]
ND-SGDH (111627139): NADH dehydrogenase [ubiquinone] 1 beta subcomplex subunit 5, mitochondrial-like [K03961]
ND-B17 (111627355): uncharacterized protein LOC111627355 [K03962]
ND-B18 (111625681): NADH dehydrogenase [ubiquinone] 1 beta subcomplex subunit 7-like [K03963]
ND-ASHI (111620647): NADH dehydrogenase [ubiquinone] 1 beta subcomplex subunit 8, mitochondrial-like [K03964]
ND-B22 (111641026): NADH dehydrogenase [ubiquinone] 1 beta subcomplex subunit 9-like [K03965]
ND-PDSW (111638568): NADH dehydrogenase [ubiquinone] 1 beta subcomplex subunit 10-like [K03966]
ND-B14.5B (111624013): NADH dehydrogenase [ubiquinone] 1 subunit C2-like [K03968]
GAA1 (111626012): glycosylphosphatidylinositol anchor attachment 1 protein-like [K05289]
111633233: GPI-anchor transamidase-like [K05290]
PIG-S (111640771): GPI transamidase component PIG-S-like [K05291]
PIG-T (111635449): GPI transamidase component PIG-T-like [K05292]
PIG-U (111638540): phosphatidylinositol glycan anchor biosynthesis class U protein-like isoform X1 [K05293]
111621774: cytochrome c-like [K08738]
ND-B17.2 (111620821): probable NADH dehydrogenase [ubiquinone] 1 alpha subcomplex subunit 12 [K11352]
ND-B16.6 (111618150): NADH dehydrogenase [ubiquinone] 1 alpha subcomplex subunit 13-like [K11353]
111621027: pyruvate dehydrogenase protein X component, mitochondrial-like [K13997]
111618727: cytochrome P450 307a1-like [K14939]
111639844: cytochrome P450 307a1-like [K14939]
111620284: 6-phosphofructo-2-kinase/fructose-2, 6-bisphosphatase-like isoform X1 [K19029; EC 2.7.1.105, 3.1.3.46]
Tdc2 (111621558): tyrosine decarboxylase-like [K22329; EC 4.1.1.25]
111636165: aromatic-L-amino-acid decarboxylase-like [K22329; EC 4.1.1.25]
111636185: tyrosine decarboxylase-like [K22329; EC 4.1.1.25]

The pathway described above: Metabolic pathways - Centruroides sculpturatus (bark scorpion)
KEGG pathway cscu01100

Modules complete in this genome
Serine biosynthesis, glycerate-3P => serine (M00020)
GABA (gamma-Aminobutyrate) shunt (M00027)
C10-C20 isoprenoid biosynthesis, non-plant eukaryotes (M00367)
Methionine degradation (M00035)
Ubiquinone biosynthesis, eukaryotes, 4-hydroxybenzoate + polyprenyl-PP => ubiquinone (M00128)
Pyrimidine degradation, uracil => beta-alanine, thymine => 3-aminoisobutanoate (M00046)
De novo purine biosynthesis, PRPP + glutamine => IMP (M00048)
Adenine ribonucleotide biosynthesis, IMP => ADP,ATP (M00049)
Guanine ribonucleotide biosynthesis, IMP => GDP,GTP (M00050)
Pyrimidine ribonucleotide biosynthesis, UMP => UDP/UTP,CDP/CTP (M00052)
Inositol phosphate metabolism, PI=> PIP2 => Ins(1,4,5)P3 => Ins(1,3,4,5)P4 (M00130)
Polyamine biosynthesis, arginine => ornithine => putrescine (M00134)
Deoxyribonucleotide biosynthesis, ADP/GDP/CDP/UDP => dATP/dGTP/dCTP/dUTP (M00053)
Methionine salvage pathway (M00034)
Leucine degradation, leucine => acetoacetate + acetyl-CoA (M00036)
beta-Oxidation, acyl-CoA synthesis (M00086)
GABA biosynthesis, eukaryotes, putrescine => GABA (M00135)
C1-unit interconversion, eukaryotes (M00141)
N-glycan precursor biosynthesis (M00055)
Glycosaminoglycan biosynthesis, linkage tetrasaccharide (M00057)
Glycosaminoglycan biosynthesis, chondroitin sulfate backbone (M00058)
Glycosaminoglycan biosynthesis, heparan sulfate backbone (M00059)
Cysteine biosynthesis, homocysteine + serine => cysteine (M00338)
Tryptophan metabolism, tryptophan => kynurenine => 2-aminomuconate (M00038)
Tyrosine degradation, tyrosine => homogentisate (M00044)
Histidine degradation, histidine => N-formiminoglutamate => glutamate (M00045)
Succinate dehydrogenase (ubiquinone) (M00148)
Citrate cycle, first carbon oxidation, oxaloacetate => 2-oxoglutarate (M00010)
Citrate cycle, second carbon oxidation, 2-oxoglutarate => oxaloacetate (M00011)
Glycolysis, core module involving three-carbon compounds (M00002)
Gluconeogenesis, oxaloacetate => fructose-6P (M00003)
Pentose phosphate pathway (Pentose phosphate cycle) (M00004)
PRPP biosynthesis, ribose-5P => PRPP (M00005)
Pentose phosphate pathway, oxidative phase, glucose-6P => ribulose-5P (M00006)
Glycolysis (Embden-Meyerhof pathway), glucose => pyruvate (M00001)
Glutathione biosynthesis, glutamate => glutathione (M00118)
Fatty acid elongation in endoplasmic reticulum (M00415)
Pentose phosphate pathway, non-oxidative phase, fructose-6P => ribose-5P (M00007)
Citrate cycle (TCA cycle, Krebs cycle) (M00009)
Proline biosynthesis, glutamate => proline (M00015)
Coenzyme A biosynthesis, pantothenate => CoA (M00120)
C5 isoprenoid biosynthesis, mevalonate pathway (M00095)
Acylglycerol degradation (M00098)
Sphingosine biosynthesis (M00099)
Sphingosine degradation (M00100)
UDP-Glc biosynthesis, Glc => UDP-Glc (M00549)
Glycine cleavage system (M00621)
UDP-Gal biosynthesis, Gal => UDP-Gal (M00554)
N-glycosylation by oligosaccharyltransferase (M00072)
N-glycan precursor trimming (M00073)
Dermatan sulfate degradation (M00076)
Chondroitin sulfate degradation (M00077)
Heparan sulfate degradation (M00078)
Keratan sulfate degradation (M00079)
Fatty acid biosynthesis, initiation (M00082)
Fatty acid biosynthesis, elongation (M00083)
Pyruvate oxidation, pyruvate => acetyl-CoA (M00307)
Fatty acid elongation in mitochondria (M00085)
beta-Oxidation (M00087)
Triacylglycerol biosynthesis (M00089)
Phosphatidylcholine (PC) biosynthesis, choline => PC (M00090)
Phosphatidylethanolamine (PE) biosynthesis, ethanolamine => PE (M00092)
Ceramide biosynthesis (M00094)
Fatty acid biosynthesis in mitochondria, animals (M00873)
Tetrahydrobiopterin biosynthesis, GTP => BH4 (M00842)
Glycogen degradation, glycogen => glucose-6P (M00855)
Glycogen biosynthesis, glucose-1P => glycogen/starch (M00854)
Lipoic acid biosynthesis, eukaryotes, octanoyl-ACP => dihydrolipoyl-H (M00882)
Lipoic acid biosynthesis, animals and bacteria, octanoyl-ACP => dihydrolipoyl-H => dihydrolipoyl-E2 (M00883)
UDP-GlcNAc biosynthesis, eukaryotes, Fru-6P => UDP-GlcNAc (M00892)
Pyrimidine deoxyribonucleotide biosynthesis, UDP => dTTP (M00938)
Proline degradation, proline => glutamate (M00970)
Proline metabolism (M00972)
NAD biosynthesis, tryptophan => quinolinate => NAD (M00912)
GDP-L-Fuc biosynthesis, GDP-Man => GDP-L-Fuc (M01016)
GPI-anchor remodeling (M00983)
UDP-GlcNAc biosynthesis, GlcNAc => UDP-GlcNAc (M01003)
GDP-Man biosynthesis, Man => GDP-Man (M01015)
GDP-L-Fuc biosynthesis, L-Fuc => GDP-L-Fuc (M01001)
GDP-Man biosynthesis, Fru-6P => GDP-Man (M01000)

Related pathways
Glycolysis / Gluconeogenesis; Citrate cycle (TCA cycle); Pentose phosphate pathway; Pentose and glucuronate interconversions; Fructose and mannose metabolism; Galactose metabolism; Ascorbate and aldarate metabolism; Fatty acid biosynthesis; Fatty acid elongation; Fatty acid degradation; Steroid biosynthesis; Ubiquinone and other terpenoid-quinone biosynthesis; Oxidative phosphorylation; Arginine biosynthesis; Purine metabolism; Pyrimidine metabolism; Alanine, aspartate and glutamate metabolism; Glycine, serine and threonine metabolism; Cysteine and methionine metabolism; Valine, leucine and isoleucine degradation; Valine, leucine and isoleucine biosynthesis; Lysine degradation; Arginine and proline metabolism; Histidine metabolism; Tyrosine metabolism; Phenylalanine metabolism; Tryptophan metabolism; Phenylalanine, tyrosine and tryptophan biosynthesis; beta-Alanine metabolism; Taurine and hypotaurine metabolism; Phosphonate and phosphinate metabolism; Selenocompound metabolism; D-Amino acid metabolism; Glutathione metabolism; Starch and sucrose metabolism; N-Glycan biosynthesis; Other glycan degradation; Mucin type O-glycan biosynthesis; Various types of N-glycan biosynthesis; Other types of O-glycan biosynthesis; Mannose type O-glycan biosynthesis; Amino sugar and nucleotide sugar metabolism; Glycosaminoglycan degradation; Glycosaminoglycan biosynthesis - chondroitin sulfate / dermatan sulfate; Glycosaminoglycan biosynthesis - heparan sulfate / heparin; Glycerolipid metabolism; Inositol phosphate metabolism; Glycosylphosphatidylinositol (GPI)-anchor biosynthesis; Glycerophospholipid metabolism; Ether lipid metabolism; Arachidonic acid metabolism; alpha-Linolenic acid metabolism; Sphingolipid metabolism; Glycosphingolipid biosynthesis - lacto and neolacto series; Glycosphingolipid biosynthesis - globo and isoglobo series; Glycosphingolipid biosynthesis - ganglio series; Pyruvate metabolism; Glyoxylate and dicarboxylate metabolism; Propanoate metabolism; Butanoate metabolism; One carbon pool by folate; Thiamine metabolism; Riboflavin metabolism; Vitamin B6 metabolism; Nicotinate and nicotinamide metabolism; Pantothenate and CoA biosynthesis; Biotin metabolism; Lipoic acid metabolism; Folate biosynthesis; Retinol metabolism; Porphyrin metabolism; Terpenoid backbone biosynthesis; Nitrogen metabolism; Sulfur metabolism; Metabolism of xenobiotics by cytochrome P450; Insect hormone biosynthesis; Drug metabolism - cytochrome P450; Drug metabolism - other enzymes; Biosynthesis of unsaturated fatty acids
